Transport, Outer Membrane Porin in Lascolabacillus massiliensis SIT8
Subsystem of EMBL GEMs Lascolabacillus massiliensis SIT8, a genome-scale metabolic model of Lascolabacillus massiliensis SIT8. It holds 67 reactions and 5 genes.
The model file names no subsystems; reactions are grouped by the subsystem or pathway that their identifiers have in BiGG, VMH, KEGG or MetaCyc, so a group may be only a fragment of its pathway.

1. 3 hydroxyphenylacetic acid transport via diffusion extracellular to periplasm (3hoxpactex)
   3 Hydroxyphenylacetic acid [extracellular space] <-> 3 Hydroxyphenylacetic acid [periplasm]
   Genes: WP_045090463.1

2. LalaDgluMdap (tripeptide) transport via diffusion (extracellular to periplasm) (3PEPTtex)
   L-alanine-D-glutamate-meso-2,6-diaminoheptanedioate [extracellular space] <-> L-alanine-D-glutamate-meso-2,6-diaminoheptanedioate [periplasm]

3. LalaDgluMdapDala (pentapeptide) transport via diffusion (extracellular to periplasm) (4PEPTtex)
   L-alanine-D-glutamate-meso-2,6-diaminoheptanedioate-D-alanine [extracellular space] <-> L-alanine-D-glutamate-meso-2,6-diaminoheptanedioate-D-alanine [periplasm]

4. Acetate transport via diffusion (extracellular to periplasm) (ACtex)
   Acetate [extracellular space] <-> Acetate [periplasm]
   Genes: WP_082331541.1

5. Adenine transport via diffusion (extracellular to periplasm) (ADEtex)
   Adenine [extracellular space] <-> Adenine [periplasm]

6. D-alanyl-D-alanine (DalaDala) transport via diffusion (extracellular to periplasm) (ALAALAtex)
   D-Alanyl-D-alanine [extracellular space] <-> D-Alanyl-D-alanine [periplasm]

7. L-asparagine transport via diffusion (extracellular to periplasm) (ASNtex)
   L-Asparagine [extracellular space] <-> L-Asparagine [periplasm]

8. Arsenite transport via diffusion (extracellular to periplasm) (ASO3tex)
   Arsenite [extracellular space] <-> Arsenite [periplasm]

9. Butyrate transport via diffusion (extracellular to periplasm) (BUTtex)
   Butyrate (n-C4:0) [extracellular space] <-> Butyrate (n-C4:0) [periplasm]
   Genes: WP_082331541.1

10. Calcium (Ca+2) transport via diffusion (extracellular to periplasm) (CA2tex), EC 3.6.3.8
   Calcium [extracellular space] <-> Calcium [periplasm]
   Genes: WP_082331541.1

11. Cadmium (Cd+2) transport via diffusion (extracellular to periplasm) (CD2tex)
   Cadmium [extracellular space] <-> Cadmium [periplasm]
   Genes: WP_082331541.1

12. Cellobiose transport transport via diffusion extracellular to periplasm (CLBtex)
   Cellobiose [extracellular space] <-> Cellobiose [periplasm]
   Genes: WP_045090463.1

13. Cellobiose transport via permease (CLBtpp)
   Cellobiose [periplasm] -> Cellobiose [cytosol]

14. Chloride (Cl-1) transport via diffusion (extracellular to periplasm) (CLtex)
   Chloride [extracellular space] <-> Chloride [periplasm]
   Genes: WP_082331541.1

15. CO2 transport via diffusion (extracellular to periplasm) (CO2tex)
   CO2 [extracellular space] <-> CO2 [periplasm]
   Genes: WP_082331541.1

16. Cobalt (Co+2) transport via diffusion (extracellular to periplasm) (COBALT2tex)
   Co2+ [extracellular space] <-> Co2+ [periplasm]
   Genes: WP_082331541.1

17. Copper (Cu+2) transport via diffusion (extracellular to periplasm) (CU2tex)
   Cu2+ [extracellular space] <-> Cu2+ [periplasm]
   Genes: WP_082331541.1

18. L-cysteine transport via diffusion (extracellular to periplasm) (CYStex)
   L-Cysteine [extracellular space] <-> L-Cysteine [periplasm]

19. D-arabinose transport via diffusion (extracellular to periplasm) (DARBtex)
   D Arabinose [extracellular space] <-> D Arabinose [periplasm]
   Genes: WP_045090463.1

20. Decanoate transport via diffusion (extracellular to periplasm) (DCAtex)
   Decanoate (n-C10:0) [extracellular space] <-> Decanoate (n-C10:0) [periplasm]

21. Deoxyguanosine transport via diffusion (extracellular to periplasm) (DGSNtex)
   Deoxyguanosine [extracellular space] <-> Deoxyguanosine [periplasm]

22. Deoxyinosine transport via diffusion (extracellular to periplasm) (DINStex)
   Deoxyinosine [extracellular space] <-> Deoxyinosine [periplasm]

23. Ethanol transport via diffusion (extracellular to periplasm) (ETOHtex)
   Ethanol [extracellular space] <-> Ethanol [periplasm]
   Genes: WP_082331541.1

24. Iron (II) transport via diffusion (extracellular to periplasm) (FE2tex)
   Fe2+ [extracellular space] <-> Fe2+ [periplasm]
   Genes: WP_082331541.1

25. Iron (III) transport via diffusion (extracellular to periplasm) (FE3tex)
   Fe3+ [extracellular space] <-> Fe3+ [periplasm]
   Genes: WP_082331541.1

26. Formate transport via diffusion (extracellular to periplasm) (FORtex)
   Formate [extracellular space] <-> Formate [periplasm]
   Genes: WP_082331541.1

27. L-fucose transport via diffusion (extracellular to periplasm) (FUCtex)
   L-Fucose [extracellular space] <-> L-Fucose [periplasm]

28. Glycero-3-phosphoethanolamine transport via diffusion (extracellular to periplasm) (G3PEtex)
   Sn-Glycero-3-phosphoethanolamine [extracellular space] <-> Sn-Glycero-3-phosphoethanolamine [periplasm]

29. D-galactose transport via diffusion (extracellular to periplasm) (GALtex)
   D-Galactose [extracellular space] <-> D-Galactose [periplasm]

30. D-galacturonate transport via diffusion (extracellular to periplasm) (GALURtex)
   D-Galacturonate [extracellular space] <-> D-Galacturonate [periplasm]
   Genes: WP_082331541.1

31. D-glucuronat transport via diffusion (extracellular to periplasm) (GLCURtex)
   D-Glucuronate [extracellular space] <-> D-Glucuronate [periplasm]
   Genes: WP_082331541.1

32. L-glutamine transport via diffusion (extracellular to periplasm) (GLNtex)
   L-Glutamine [extracellular space] <-> L-Glutamine [periplasm]

33. Glycerol-3-phosphate transport via diffusion (extracellular to periplasm) (GLYC3Ptex)
   Glycerol 3-phosphate [extracellular space] <-> Glycerol 3-phosphate [periplasm]

34. Glycerol transport via diffusion (extracellular to periplasm) (GLYCtex)
   Glycerol [extracellular space] <-> Glycerol [periplasm]
   Genes: WP_082331541.1

35. Guanosine transport via diffusion (extracellular to periplasm) (GSNtex)
   Guanosine [extracellular space] <-> Guanosine [periplasm]

36. H2O transport via diffusion (extracellular to periplasm) (H2Otex)
   H2O [extracellular space] <-> H2O [periplasm]
   Genes: WP_045088992.1 or WP_053825945.1 or WP_053826213.1 or WP_082331541.1 (can also be spontaneous)

37. Hydrogen transport via diffusion (extracellular to periplasm) (H2tex)
   H2 [extracellular space] <-> H2 [periplasm]
   Genes: WP_082331541.1

38. Proton transport via diffusion (extracellular to periplasm) (Htex)
   H+ [extracellular space] <-> H+ [periplasm]
   Genes: WP_082331541.1

39. Hypoxanthine transport via diffusion (extracellular to periplasm) (HYXNtex)
   Hypoxanthine [extracellular space] <-> Hypoxanthine [periplasm]
   Genes: WP_082331541.1

40. L-isoleucine transport via diffusion (extracellular to periplasm) (ILEtex)
   L-Isoleucine [extracellular space] <-> L-Isoleucine [periplasm]
   Genes: WP_082331541.1

41. Indole transport via diffusion (extracellular to periplasm) (INDOLEtex)
   Indole [extracellular space] <-> Indole [periplasm]

42. Potassium transport via diffusion (extracellular to periplasm) (Ktex)
   Potassium [extracellular space] <-> Potassium [periplasm]
   Genes: WP_082331541.1

43. Lactose transport via diffusion (extracellular to periplasm) (LCTStex)
   Lactose [extracellular space] <-> Lactose [periplasm]

44. L-leucine transport via diffusion (extracellular to periplasm) (LEUtex)
   L-Leucine [extracellular space] <-> L-Leucine [periplasm]
   Genes: WP_082331541.1

45. L-Lyxose transport via diffusion (extracellular to periplasm) (LYXtex)
   L-Lyxose [extracellular space] <-> L-Lyxose [periplasm]

46. Methanol transport via diffusion (extracellular to periplasm) (MEOHtex)
   Methanol [extracellular space] <-> Methanol [periplasm]
   Genes: WP_082331541.1

47. Magnesium (Mg+2) transport via diffusion (extracellular to periplasm) (MG2tex)
   Magnesium [extracellular space] <-> Magnesium [periplasm]
   Genes: WP_082331541.1

48. Manganese (Mn+2) transport via diffusion (extracellular to periplasm) (MNtex)
   Mn2+ [extracellular space] <-> Mn2+ [periplasm]
   Genes: WP_082331541.1

49. Nitrious oxide transport via diffusion (extracellular to periplasm) (N2Otex)
   Nitrous oxide [extracellular space] <-> Nitrous oxide [periplasm]

50. Sodium transport via diffusion (extracellular to periplasm) (NAtex)
   Sodium [extracellular space] <-> Sodium [periplasm]
   Genes: WP_082331541.1

51. Ammonia transport via diffusion (extracellular to periplasm) (NH4tex)
   Ammonium [extracellular space] <-> Ammonium [periplasm]
   Genes: WP_082331541.1 (can also be spontaneous)

52. Nickel transport via diffusion (extracellular to periplasm) (NI2tex)
   Nickel [extracellular space] <-> Nickel [periplasm]
   Genes: WP_082331541.1

53. Nitrite transport via diffusion (extracellular to periplasm) (NO2tex)
   Nitrite [extracellular space] <-> Nitrite [periplasm]
   Genes: WP_082331541.1

54. Nitrate transport via diffusion (extracellular to periplasm) (NO3tex)
   Nitrate [extracellular space] <-> Nitrate [periplasm]
   Genes: WP_082331541.1

55. Octanoate transport via diffusion (extracellular to periplasm) (OCTAtex)
   Octanoate (n-C8:0) [extracellular space] <-> Octanoate (n-C8:0) [periplasm]

56. Phosphate transport via diffusion (extracellular to periplasm) (PItex)
   Phosphate [extracellular space] <-> Phosphate [periplasm]
   Genes: WP_082331541.1

57. Propionate transport via diffusion (PPAtex)
   Propionate (n-C3:0) [extracellular space] <-> Propionate (n-C3:0) [periplasm]
   Genes: WP_082331541.1

58. L-Prolinylglycine transport via diffusion (extracellular to periplasm) (PROGLYtex)
   L-Prolinylglycine [extracellular space] <-> L-Prolinylglycine [periplasm]

59. Pyruvate transport via diffusion (extracellular to periplasm) (PYRtex)
   Pyruvate [extracellular space] <-> Pyruvate [periplasm]
   Genes: WP_082331541.1

60. Raffinose transport transport via diffusion extracellular to periplasm (RAFFtex)
   Raffinose [extracellular space] <-> Raffinose [periplasm]
   Genes: WP_045090463.1

61. Ribose transport via diffusion (extracellular to periplasm) (RIBtex)
   D-Ribose [extracellular space] <-> D-Ribose [periplasm]

62. L-rhamnose transport via diffusion (extracellular to periplasm) (RMNtex)
   L-Rhamnose [extracellular space] <-> L-Rhamnose [periplasm]

63. Sulfate transport via diffusion (extracellular to periplasm) (SO4tex)
   Sulfate [extracellular space] <-> Sulfate [periplasm]
   Genes: WP_082331541.1

64. D-tartrate transport via diffusion (extracellular to periplasm) (TARTRDtex)
   D-tartrate [extracellular space] <-> D-tartrate [periplasm]

65. Thymidine transport via diffusion (extracellular to periplasm) (THMDtex)
   Thymidine [extracellular space] <-> Thymidine [periplasm]

66. L-valine transport via diffusion (extracellular to periplasm) (VALtex)
   L-Valine [extracellular space] <-> L-Valine [periplasm]
   Genes: WP_082331541.1

67. Zinc (Zn+2) transport via diffusion (extracellular to periplasm) (Zn2tex)
   Zinc [extracellular space] <-> Zinc [periplasm]
   Genes: WP_082331541.1

Genes: WP_045090463.1, WP_082331541.1, WP_045088992.1, WP_053825945.1, WP_053826213.1